1950488.0 (lanl/friendlyNets): Carbon fixation in photosynthetic organisms
Organism: Bacteroidales bacterium UBA3543
4 reactions and 5 genes.
The model file names no subsystems; reactions are grouped by the subsystem or pathway that their identifiers have in BiGG, VMH, KEGG or MetaCyc, so a group may be only a fragment of its pathway.

1. Sedoheptulose 1,7-bisphosphate D-glyceraldehyde-3-phosphate-lyase, EC 4.1.2.-, 4.1.2.13
   Sedoheptulose 1,7-bisphosphate ⇌ D-Erythrose4-phosphate + Glycerone-phosphate  (cytosol)
   Genes: MDA3823259.1

2. D-Fructose 6-phosphate:D-glyceraldehyde-3-phosphate glycolaldehyde transferase, EC 2.2.1.1
   D-fructose-6-phosphate + Glyceraldehyde3-phosphate ⇌ D-Xylulose5-phosphate + D-Erythrose4-phosphate  (cytosol)
   Genes: MDA3821252.1 or MDA3823165.1 or MDA3824085.1

3. D-fructose-6-phosphate D-erythrose-4-phosphate-lyase (adding phosphate; acetyl-phosphate-forming), EC 4.1.2.22
   Phosphate + D-fructose-6-phosphate → H2O + Acetylphosphate + D-Erythrose4-phosphate  (cytosol)
   Genes: MDA3823457.1

4. D-fructose-6-phosphate D-erythrose-4-phosphate-lyase (adding phosphate, acetyl-phosphate-forming), EC 4.1.2.22
   6-O-phosphonato-beta-D-fructofuranose + Phosphate → H2O + Acetylphosphate + D-Erythrose4-phosphate  (cytosol)